Pathway: Novobiocin biosynthesis - Anabaena sp. 90
KEGG pathway anb00401
Organism: Anabaena sp. 90 (Prokaryotes > Bacteria > Cyanobacteriota > Anabaena)
Projected from a reference pathway through KEGG orthologs, so not all of it need apply to this organism.
Only part of this genome's gene assignments is listed here.
Class: Metabolism > Biosynthesis of other secondary metabolites

Reactions
L-Tyrosine <=> 3-(4-Hydroxyphenyl)pyruvate. L-Tyrosine + 2-Oxoglutarate <=> 3-(4-Hydroxyphenyl)pyruvate + L-Glutamate (R00734, EC 2.6.1.1, 2.6.1.9). Catalysed by aspartate aminotransferase: ANA_C11031; histidinol-phosphate aminotransferase: ANA_C11792.
